# Fatty acid metabolism - Streptococcus orisratti subsp. futianensis FT1-55
KEGG pathway sori01212
Organism: Streptococcus orisratti subsp. futianensis FT1-55
The steps and any description are KEGG's general ones. This genome's genes are matched to them by orthology.
Only part of this genome's gene assignments is listed here.
Class: Pathway map

Reactions:
- Acetyl-[acyl-carrier protein] + Malonyl-[acyl-carrier protein] => Acetoacetyl-[acp]. Acetyl-[acyl-carrier protein] + Malonyl-[acyl-carrier protein] <=> Acetoacetyl-[acp] + CO2 + Acyl-carrier protein (R04355, EC 2.3.1.179). Catalysed by 3-oxoacyl-[acyl-carrier-protein] synthase II: fabF (ACOX92_08830).
- Butyryl-[acp] + Malonyl-[acyl-carrier protein] => 3-Oxohexanoyl-[acp]. Butyryl-[acp] + Malonyl-[acyl-carrier protein] <=> 3-Oxohexanoyl-[acp] + CO2 + Acyl-carrier protein (R04952, EC 2.3.1.179). Catalysed by 3-oxoacyl-[acyl-carrier-protein] synthase II: fabF.
- Hexanoyl-[acp] + Malonyl-[acyl-carrier protein] => 3-Oxooctanoyl-[acp]. Hexanoyl-[acp] + Malonyl-[acyl-carrier protein] <=> 3-Oxooctanoyl-[acp] + CO2 + Acyl-carrier protein (R04957, EC 2.3.1.179). Catalysed by 3-oxoacyl-[acyl-carrier-protein] synthase II: fabF.
- Octanoyl-[acp] + Malonyl-[acyl-carrier protein] => 3-Oxodecanoyl-[acp]. Octanoyl-[acp] + Malonyl-[acyl-carrier protein] <=> 3-Oxodecanoyl-[acp] + CO2 + Acyl-carrier protein (R04960, EC 2.3.1.179). Catalysed by 3-oxoacyl-[acyl-carrier-protein] synthase II: fabF.
- Decanoyl-[acp] + Malonyl-[acyl-carrier protein] => 3-Oxododecanoyl-[acp]. Decanoyl-[acp] + Malonyl-[acyl-carrier protein] <=> 3-Oxododecanoyl-[acp] + CO2 + Acyl-carrier protein (R04963, EC 2.3.1.179). Catalysed by 3-oxoacyl-[acyl-carrier-protein] synthase II: fabF.
- Dodecanoyl-[acyl-carrier protein] + Malonyl-[acyl-carrier protein] => 3-Oxotetradecanoyl-[acp]. Dodecanoyl-[acyl-carrier protein] + Malonyl-[acyl-carrier protein] <=> 3-Oxotetradecanoyl-[acp] + CO2 + Acyl-carrier protein (R04726, EC 2.3.1.179). Catalysed by 3-oxoacyl-[acyl-carrier-protein] synthase II: fabF.
- Tetradecanoyl-[acp] + Malonyl-[acyl-carrier protein] => 3-Oxohexadecanoyl-[acp]. Tetradecanoyl-[acp] + Malonyl-[acyl-carrier protein] <=> 3-Oxohexadecanoyl-[acp] + CO2 + Acyl-carrier protein (R04968, EC 2.3.1.179). Catalysed by 3-oxoacyl-[acyl-carrier-protein] synthase II: fabF.
- Acetyl-CoA => Malonyl-CoA. ATP + Acetyl-CoA + HCO3- <=> ADP + Orthophosphate + Malonyl-CoA (R00742, EC 6.4.1.2). Catalysed by acetyl-CoA carboxylase carboxyl transferase subunit beta: accD (ACOX92_08850).
- Hexadecanoyl-[acp] => 3-Oxostearoyl-[acp]. Hexadecanoyl-[acp] + Malonyl-[acyl-carrier protein] <=> 3-Oxostearoyl-[acp] + Acyl-carrier protein + CO2 (R07762, EC 2.3.1.179). Catalysed by 3-oxoacyl-[acyl-carrier-protein] synthase II: fabF.
